Naphthalene degradation - Amycolatopsis sp. AA4
KEGG pathway amyc00626
Organism: Amycolatopsis sp. AA4 (Prokaryotes > Bacteria > Actinomycetota > Amycolatopsis)
Derived from the reference map by orthology, which does not show that the pathway is active here.
Class: Metabolism > Xenobiotics biodegradation and metabolism

[Reactions]
  1-Hydroxymethylnaphthalene => 1-Naphthaldehyde. 1-Hydroxymethylnaphthalene + NAD+ <=> 1-Naphthaldehyde + NADH + H+ (R06917, EC 1.1.1.1). Catalysed by S-(hydroxymethyl)glutathione dehydrogenase / alcohol dehydrogenase: CU254_22055.
  (2-Naphthyl)methanol => 2-Naphthaldehyde. (2-Naphthyl)methanol + NAD+ <=> 2-Naphthaldehyde + NADH + H+ (R06927, EC 1.1.1.1). Catalysed by S-(hydroxymethyl)glutathione dehydrogenase / alcohol dehydrogenase: CU254_22055.
